Glycerolipid metabolism in Orientia tsutsugamushi
Subsystem of 784.27 (emmamglass/Bacterial_Pathogens_GENRE_Database), a genome-scale metabolic model of Orientia tsutsugamushi. It holds 5 reactions and 4 genes.
The model file names no subsystems; reactions are grouped by the subsystem or pathway that their identifiers have in BiGG, VMH, KEGG or MetaCyc, so a group may be only a fragment of its pathway.
The model names genes by KEGG entries, such as ott:OTT_1802. These are probably homologs, not this organism's own genes.

reaction | equation | compartment | EC | gene rule | PMID
Acyl-Coa:1-Acyl-Sn-Glycerol-3-Phosphate 2-O-Acyltransferase | CoA + 2 H+ + 1,2-diacyl-sn-glycerol 3-phosphate <=> 1-Acyl-sn-glycerol 3-phosphate + Acyl-CoA | cytosol | 2.3.1.51 | ott:OTT_1802 | -
Diacylglycerol Acylhydrolase | 1,2-Diacyl-sn-glycerol + H2O <=> Carboxylic acid + H+ + Glyceride | cytosol | 3.1.1.3, 3.1.1.79 | metg:HT051_13910 | -
Monoacylglycerol Acylhydrolase | Glyceride + H2O <=> Carboxylic acid + Glycerol + H+ | cytosol | 3.1.1.23, 3.1.1.79 | aqa:D1815_06885 | -
Triacylglycerol acylhydrolase | Triglyceride + H2O <=> 1,2-Diacyl-sn-glycerol + Fatty acid + H+ | cytosol | 3.1.1.3 | metg:HT051_13910 | -
UDPglucose:1,2-diacylglycerol 3-D-glucosyltransferase | UDP-glucose + 1,2-Diacyl-sn-glycerol <=> Glcbeta1->3acyl2Gro + UDP | cytosol | 2.4.1.157, 2.4.1.336 | stri:C7M71_001420 | -

Genes: aqa:D1815_06885, ott:OTT_1802, metg:HT051_13910, stri:C7M71_001420